One subsystem of iCBI665 (TrinhLab/ctherm-gem), a genome-scale metabolic model of an organism or community that the file does not name: 5 reactions and 4 genes.
The model file names no subsystems; reactions are grouped by the subsystem or pathway that their identifiers have in BiGG, VMH, KEGG or MetaCyc, so a group may be only a fragment of its pathway.

- NADH + H+ + Dihydrofolate → NAD + Tetrahydrofolate in the cytosol_0. 5 6 7 8 tetrahydrofolate NAD plus oxidoreductase (EC 1.5.1.3), encoded by CLO1313_RS05255_CDS_1.
- NADPH + H+ + 5-10-Methylenetetrahydrofolate → NADP + 5-Methyltetrahydrofolate in the cytosol_0. 5 methyltetrahydrofolate NADP plus oxidoreductase (EC 1.5.1.20), encoded by CLO1313_RS10810_CDS_1.
- ATP + 5-Formyltetrahydrofolate → ADP + Phosphate + 5-10-Methenyltetrahydrofolate in the cytosol_0. 5 Formyltetrahydrofolate cyclo ligase ADP forming (EC 6.3.3.2), encoded by CLO1313_RS04920_CDS_1.
- H2O + 5-10-Methenyltetrahydrofolate + GAR → 2 H+ + Tetrahydrofolate + N-Formyl-GAR in the cytosol_0. R04326 (EC 2.1.2.2), encoded by CLO1313_RS05155_CDS_1.
- NADH + H+ + 5-10-Methylenetetrahydrofolate → NAD + 5-Methyltetrahydrofolate in the cytosol_0. 5 methyltetrahydrofolate NAD plus oxidoreductase (EC 1.5.1.20), encoded by CLO1313_RS10810_CDS_1.

Genes: CLO1313_RS05255_CDS_1, CLO1313_RS10810_CDS_1, CLO1313_RS04920_CDS_1, CLO1313_RS05155_CDS_1

Subsystem: One carbon pool by folate